A KEGG organism pathway
Organism: Synechococcus sp. KORDI-49 (Prokaryotes > Bacteria > Cyanobacteriota > Synechococcus)
Projected from a reference pathway through KEGG orthologs, so not all of it need apply to this organism.

## Reaction sequence 1 (genes listed for only part of it)
Step 1: D-Fructose 6-phosphate <=> D-Mannose 6-phosphate. D-Mannose 6-phosphate <=> D-Fructose 6-phosphate (R00772, EC 5.3.1.8). Catalysed by mannose-6-phosphate isomerase: KR49_03685; mannose-1-phosphate guanylyltransferase / mannose-6-phosphate isomerase: cpsB (KR49_09665).
Step 2: D-Mannose 6-phosphate <=> D-Mannose 1-phosphate. Reaction R01818. No gene is listed for this step.
Step 3: D-Mannose 1-phosphate => GDP-mannose. GTP + D-Mannose 1-phosphate <=> Diphosphate + GDP-mannose (R00885, EC 2.7.7.13). Catalysed by mannose-1-phosphate guanylyltransferase / mannose-6-phosphate isomerase: cpsB.

## Further reactions
* D-Fructose => D-Fructose 6-phosphate. ATP + D-Fructose <=> ADP + D-Fructose 6-phosphate (R00760, EC 2.7.1.4). Catalysed by fructokinase: KR49_09505.
* D-Fructose 1,6-bisphosphate => D-Fructose 6-phosphate. D-Fructose 1,6-bisphosphate + H2O <=> D-Fructose 6-phosphate + Orthophosphate (R00762, EC 3.1.3.11). Catalysed by fructose-1,6-bisphosphatase II / sedoheptulose-1,7-bisphosphatase: glpX (KR49_02735).
* D-Fructose 1,6-bisphosphate <=> D-Glyceraldehyde 3-phosphate. D-Fructose 1,6-bisphosphate <=> Glycerone phosphate + D-Glyceraldehyde 3-phosphate (R01068, EC 4.1.2.13). Catalysed by fructose-bisphosphate aldolase, class II: KR49_04435.
* D-Glyceraldehyde 3-phosphate <=> Glycerone phosphate (R01015, EC 5.3.1.1). Catalysed by triosephosphate isomerase (TIM): KR49_04265.
* D-Fructose 1-phosphate <=> Glycerone phosphate + D-Glyceraldehyde (R02568, EC 4.1.2.13). Catalysed by fructose-bisphosphate aldolase, class II: KR49_04435.
* 2-(alpha-D-Mannosyl)-3-phosphoglycerate => 2-O-(alpha-D-Mannosyl)-D-glycerate. 2-(alpha-D-Mannosyl)-3-phosphoglycerate + H2O <=> 2-O-(alpha-D-Mannosyl)-D-glycerate + Orthophosphate (R05790, EC 3.1.3.70). Catalysed by mannosyl-3-phosphoglycerate phosphatase: KR49_08485.

The pathway described above: Fructose and mannose metabolism - Synechococcus sp. KORDI-49
KEGG pathway synr00051
Class: Metabolism > Carbohydrate metabolism
